1123523.3 (emmamglass/PATHGENN): Phenylalanine, tyrosine and tryptophan biosynthesis
Organism: Staphylococcus aureus subsp. aureus 11819-97
19 reactions and 24 genes.
The model file names no subsystems; reactions are grouped by the subsystem or pathway that their identifiers have in BiGG, VMH, KEGG or MetaCyc, so a group may be only a fragment of its pathway.
The model names genes by KEGG entries, such as suz:MS7_1555. These are probably homologs, not this organism's own genes.

1. ATP:shikimate 3-phosphotransferase (rxn38710_c), EC 2.7.1.71
   Shikimate + ATP ⇌ 3-phosphoshikimate + ADP + H+  (cytosol)
   Genes: suz:MS7_1555

2. 3-Phosphoshikimate 1-Carboxyvinyltransferase (rxn33166_c), EC 2.5.1.19
   Phosphoenolpyruvate + 3-phosphoshikimate → 5-O--1-Carboxyvinyl-3-phosphoshikimate + Phosphate  (cytosol)
   Genes: een:BBD30_05545 or suz:MS7_1420

3. Chorismate Synthase (rxn32460_c), EC 4.2.3.5
   5-O--1-Carboxyvinyl-3-phosphoshikimate → Phosphate + Chorismate  (cytosol)
   Genes: suz:MS7_1422

4. ANS (rxn38043_c), EC 4.1.3.27
   Chorismate + L-Glutamine → Anthranilate + Pyruvate + L-Glutamate + H+  (cytosol)
   Genes: sam:MW1255 or sac:SACOL1403

5. ANPRT (rxn38274_c), EC 2.4.2.18
   Anthranilate + PRPP → N-5-phosphoribosyl-anthranilate + PPi + H+  (cytosol)
   Genes: suz:MS7_1326 or daa:AKL17_1428

6. Pra Isomerase (rxn28082_c), EC 5.3.1.24
   N-5-phosphoribosyl-anthranilate ⇌ 1-(2-carboxyphenylamino)-1-deoxyribulose 5-phosphate  (cytosol)
   Genes: suz:MS7_1328

7. 1-(2-Carboxyphenylamino)-1-deoxy-D-ribulose-5-phosphate (rxn33706_c), EC 4.1.1.48
   H+ + 1-(2-carboxyphenylamino)-1-deoxyribulose 5-phosphate → H2O + CO2 + Indoleglycerol phosphate  (cytosol)
   Genes: suz:MS7_1327

8. (1S,2R)-1-C-(Indol-3-Yl)Glycerol 3-Phosphate D-Glyceraldehyde-3-Phosphate-Lyase (rxn33281_c), EC 4.1.2.8, 4.2.1.20
   Indoleglycerol phosphate ⇌ Glyceraldehyde3-phosphate + indol  (cytosol)
   Genes: suz:MS7_1330 or sam:MW1259

9. L-Serine hydro-lyase (adding indoleglycerol-phosphate) (rxn30979_c), EC 4.2.1.122, 4.2.1.20
   L-Serine + indol → L-Tryptophan + H2O  (cytosol)
   Genes: suz:MS7_1330 or sam:MW1259

10. Chorismate Pyruvate-Lyase (Amino-Accepting; Anthranilate-Forming) (rxn32242_c), EC 4.1.3.27
   NH3 + Chorismate → H2O + Pyruvate + H+ + Anthranilate  (cytosol)
   Genes: sam:MW1255 or sac:SACOL1403

11. Chorismate Mutase (rxn33299_c), EC 5.4.99.5
   Chorismate → Prephenate  (cytosol)
   Genes: sau:SA1558 or sax:USA300HOU_1642

12. Prephenate Dehydratase (rxn33346_c), EC 4.2.1.51, 4.2.1.91
   Prephenate + H+ → H2O + CO2 + Phenylpyruvate  (cytosol)
   Genes: vow:A9237_17550 or sau:SA1731 or klw:DA718_06690

13. Prephenate Dehydrogenase (rxn33078_c), EC 1.3.1.12
   NAD + Prephenate → NADH + CO2 + p-hydroxyphenylpyruvate  (cytosol)
   Genes: sad:SAAV_1345

14. L-arogenate:2-oxoglutarate aminotransferase (rxn37694_c), EC 2.6.1.57, 2.6.1.78
   Oxaloacetate + Pretyrosine ⇌ L-Aspartate + Prephenate  (cytosol)
   Genes: mdv:C5Q96_00430

15. L-Arogenate hydro-lyase (decarboxylating) (rxn19253_c), EC 4.2.1.51, 4.2.1.91
   Pretyrosine + H+ → H2O + CO2 + L-Phenylalanine  (cytosol)
   Genes: vow:A9237_17550 or sau:SA1731 or klw:DA718_06690

16. Shikimate 5-Dehydrogenase (rxn27110_c), EC 1.1.1.25, 1.1.1.282
   NADP + Shikimate ⇌ NADPH + H+ + 3-Dehydroshikimate  (cytosol)
   Genes: puv:PUV_21100 or msu:MS0133 or sac:SACOL1652

17. 3-DEHYDROQUINATE-DEHYDRATASE-RXN (rxn30580_c), EC 4.2.1.10
   5-Dehydroquinate ⇌ 3-Dehydroshikimate + H2O  (cytosol)
   Genes: puv:PUV_21100 or suz:MS7_0855

18. Dahpsyn-Rxn.N (rxn38069_c), EC 2.5.1.54, 4.1.2.15
   H2O + Phosphoenolpyruvate + D-Erythrose4-phosphate → DAHP + Phosphate  (cytosol)
   Genes: sau:SA1558

19. 3-Dehydroquinate-Synthase-Rxn.D (rxn32559_c), EC 4.2.3.4
   DAHP → Phosphate + 5-Dehydroquinate  (cytosol)
   Genes: sac:SACOL1505